1795.26 (emmamglass/ProbioticsAndWomensHealth): Metabolism of xenobiotics by cytochrome P450
Organism: Mycolicibacterium neoaurum
30 reactions and 18 genes.
The model file names no subsystems; reactions are grouped by the subsystem or pathway that their identifiers have in BiGG, VMH, KEGG or MetaCyc, so a group may be only a fragment of its pathway.
The model names genes by KEGG entries, such as laj:A0128_04240. These are probably homologs, not this organism's own genes.

1. Trichloroethanol:NAD+ oxidoreductase (rxn32682_c), EC 1.1.1.1
   Chloral hydrate + NADH + H+ <=> Trichloroethanol + H2O + NAD  (cytosol)
   Genes: laj:A0128_04240 or mthn:4412656_03991 or myn:MyAD_23420 or hya:HY04AAS1_1631 or gfl:GRFL_0151 or pca:Pcar_2506 or bts:Btus_1061 or rmn:TK49_01555 or bxe:Bxe_B2518 or msm:MSMEG_0127 or rop:ROP_33600 or myn:MyAD_01480 or msm:MSMEG_6616 or mtua:CSH63_14830

2. bromobenzene-3,4-oxide hydrolase (rxn04874_c), EC 3.3.2.9
   Bromobenzene-3,4-oxide + H2O <=> Bromobenzene-3,4-dihydrodiol  (cytosol)
   Genes: fal:FRAAL3740

3. (1R,2S)-naphthalene 1,2-oxide hydrolase (rxn15644_c), EC 3.3.2.9
   (1R,2S)-Naphthalene epoxide + H2O <=> trans-1,2-Dihydronaphthalene-1,2-diol  (cytosol)
   Genes: fal:FRAAL3740

4. epoxide hydrolase (rxn16247_c), EC 3.3.2.9
   2,3-Epoxyaflatoxin B1 + H2O <=> Aflatoxin B1 diol  (cytosol)
   Genes: fal:FRAAL3740

5. microsomal epoxide hydrolase (rxn16254_c), EC 3.3.2.9
   1a,11b-Dihydro-4,9-dimethylbenz[a]anthra[3,4-b]oxirene + H2O <=> trans-3,4-Dihydro-3,4-dihydroxy-7,12-dimethylbenz[a]anthracene  (cytosol)
   Genes: fal:FRAAL3740

6. (1S,2R)-naphthalene 1,2-oxide hydrolase (rxn32737_c), EC 3.3.2.9
   (1S,2R)-Naphthalene epoxide + H2O <=> 1,2-Dihydronaphthalene-1,2-diol  (cytosol)
   Genes: fal:FRAAL3740

7. benzo[a]pyrene-7,8-oxide hydrolase (rxn15651_c), EC 3.3.2.9
   Benzo[a]pyrene-7,8-oxide + H2O <=> Benzo[a]pyrene-cis-7,8-dihydrodiol  (cytosol)
   Genes: fal:FRAAL3740

8. 7,8-dihydro-7-hydroxy-8-S-glutathionyl-benzo[a]pyrene hydrolase (rxn15652_c), EC 2.5.1.18
   GSH + Benzo[a]pyrene-cis-7,8-dihydrodiol <=> 7,8-Dihydro-7-hydroxy-8-S-glutathionyl-benzo[a]pyrene + H2O  (cytosol)
   Genes: abs:AZOBR_p1130155 or sye:Syncc9902_1396

9. 1-nitronaphthalene-5,6-oxide hydrolase (rxn04834_c), EC 3.3.2.9
   1-Nitronaphthalene-5,6-oxide + H2O <=> 1,2-Dihydro-5-nitro-1,2-naphthalenediol  (cytosol)
   Genes: fal:FRAAL3740

10. microsomal epoxide hydrolase (rxn16280_c), EC 3.3.2.9
   7,12-Dimethylbenz[a]anthracene 5,6-oxide + H2O <=> trans-5,6-Dihydro-5,6-dihydroxy-7,12-dimethylbenz[a]anthracene  (cytosol)
   Genes: fal:FRAAL3740

11. bromobenzene-2,3-oxide hydrolase (rxn04875_c), EC 3.3.2.9
   Bromobenzene-2,3-oxide + H2O <=> Bromobenzene-2,3-dihydrodiol  (cytosol)
   Genes: fal:FRAAL3740

12. glutathione-S-transferase (rxn16246_c), EC 2.5.1.18
   GSH + 2,3-Epoxyaflatoxin B1 <=> Aflatoxin B1exo-8,9-epoxide-GSH  (cytosol)
   Genes: abs:AZOBR_p1130155 or sye:Syncc9902_1396

13. 1,1-Dichloroethylene-Epoxide:Glutathione S-(Chloroepoxyethyl)Transferase [2-(S-Glutathionyl)Acetyl-Chloride-Forming] (rxn04895_c), EC 2.5.1.18
   2,2-Dichlorooxirane + GSH <=> 2-(S-Glutathionyl)acetyl chloride + H+ + Cl-  (cytosol)
   Genes: abs:AZOBR_p1130155 or sye:Syncc9902_1396

14. Trichloroethene:Glutathione S-(1,2-Dichlorovinyl)Transferase (rxn04903_c), EC 2.5.1.18
   TCE + GSH <=> DCVG + H+ + Cl-  (cytosol)
   Genes: abs:AZOBR_p1130155 or sye:Syncc9902_1396

15. 2-(S-Glutathionyl)Acetyl-Chloride:Glutathione 2-(S-Glutathionyl)Acetyltransferase (rxn07181_c), EC 2.5.1.18
   GSH + 2-(S-Glutathionyl)acetyl chloride <=> 2-(S-Glutathionyl)acetyl glutathione + H+ + Cl-  (cytosol)
   Genes: abs:AZOBR_p1130155 or sye:Syncc9902_1396

16. Chloroacetyl-Chloride:Glutathione S-Chloroacetyltransferase (rxn04896_c), EC 2.5.1.18
   Chloroacetyl chloride + GSH <=> S-(2-Chloroacetyl)glutathione + H+ + Cl-  (cytosol)
   Genes: abs:AZOBR_p1130155 or sye:Syncc9902_1396

17. 1-Nitro-5-Hydroxy-6-Glutathionyl-5,6-Dihydronaphthalene Glutathione-Lyase (Epoxide-Forming) (rxn04832_c), EC 2.5.1.18
   GSH + 1-Nitronaphthalene-5,6-oxide <=> 1-Nitro-5-hydroxy-6-glutathionyl-5,6-dihydronaphthalene  (cytosol)
   Genes: abs:AZOBR_p1130155 or sye:Syncc9902_1396

18. 1-Nitro-7-Hydroxy-8-Glutathionyl-7,8-Dihydronaphthalene Glutathione-Lyase (Epoxide-Forming) (rxn04830_c), EC 2.5.1.18
   1-Nitronaphthalene-7,8-oxide + GSH <=> 1-Nitro-7-hydroxy-8-glutathionyl-7,8-dihydronaphthalene  (cytosol)
   Genes: abs:AZOBR_p1130155 or sye:Syncc9902_1396

19. 2,3-Dihydro-2-S-Glutathionyl-3-Hydroxy Bromobenzene Glutathione-Lyase (Epoxide-Forming) (rxn04873_c), EC 2.5.1.18
   GSH + Bromobenzene-2,3-oxide <=> 2,3-Dihydro-2-S-glutathionyl-3-hydroxy bromobenzene  (cytosol)
   Genes: abs:AZOBR_p1130155 or sye:Syncc9902_1396

20. (1S)-Hydroxy-(2S)-Glutathionyl-1,2-Dihydronaphthalene Glutathione-Lyase (Epoxide-Forming) (rxn04811_c), EC 2.5.1.18
   GSH + (1S,2R)-Naphthalene epoxide <=> (1S)-Hydroxy-(2S)-glutathionyl-1,2-dihydronaphthalene  (cytosol)
   Genes: abs:AZOBR_p1130155 or sye:Syncc9902_1396

21. S-(2,2-Dichloro-1-Hydroxy)Ethyl-Glutathione 2,2-Dichloroacetaldehyde-Lyase (Glutathione-Forming) (rxn04894_c), EC 2.5.1.18
   2,2-Dichloroacetaldehyde + GSH <=> S-(2,2-Dichloro-1-hydroxy)ethyl glutathione  (cytosol)
   Genes: abs:AZOBR_p1130155 or sye:Syncc9902_1396

22. 4,5-Dihydro-4-Hydroxy-5-S-Glutathionyl-Benzo[A]Pyrene Glutathione-Lyase (Epoxide-Forming) (rxn04886_c), EC 2.5.1.18
   Benzo[a]pyrene-4,5-oxide + GSH <=> 4,5-Dihydro-4-hydroxy-5-S-glutathionyl-benzo[a]pyrene  (cytosol)
   Genes: abs:AZOBR_p1130155 or sye:Syncc9902_1396

23. 2-Bromoacetaldehyde:Glutathione S-(Formylmethyl)Transferase (rxn31883_c), EC 2.5.1.18
   2-Bromoacetaldehyde + GSH <=> HBr + S-(Formylmethyl)glutathione + H+  (cytosol)
   Genes: abs:AZOBR_p1130155 or sye:Syncc9902_1396

24. 1,2-Dibromoethane:Glutathione Ethylenetransferase (rxn32152_c), EC 2.5.1.18
   1,2-Dibromoethane + GSH <=> Glutathione episulfonium ion + H+ + 2 HBr  (cytosol)
   Genes: abs:AZOBR_p1130155 or sye:Syncc9902_1396

25. (1R)-Glutathionyl-(2R)-Hydroxy-1,2-Dihydronaphthalene Glutathione-Lyase (Epoxide-Forming) (rxn04810_c), EC 2.5.1.18
   GSH + (1S,2R)-Naphthalene epoxide <=> (1R)-Glutathionyl-(2R)-hydroxy-1,2-dihydronaphthalene  (cytosol)
   Genes: abs:AZOBR_p1130155 or sye:Syncc9902_1396

26. 3,4-Dihydro-3-Hydroxy-4-S-Glutathionyl Bromobenzene Glutathione-Lyase (Epoxide-Forming) (rxn04872_c), EC 2.5.1.18
   GSH + Bromobenzene-3,4-oxide <=> 3,4-Dihydro-3-hydroxy-4-S-glutathionyl bromobenzene  (cytosol)
   Genes: abs:AZOBR_p1130155 or sye:Syncc9902_1396

27. 1-Nitro-5-Glutathionyl-6-Hydroxy-5,6-Dihydronaphthalene Glutathione-Lyase (Epoxide-Forming) (rxn04833_c), EC 2.5.1.18
   GSH + 1-Nitronaphthalene-5,6-oxide <=> 1-Nitro-5-glutathionyl-6-hydroxy-5,6-dihydronaphthalene  (cytosol)
   Genes: abs:AZOBR_p1130155 or sye:Syncc9902_1396

28. (1R)-Hydroxy-(2R)-Glutathionyl-1,2-Dihydronaphthalene Glutathione-Lyase (Epoxide-Forming) (rxn04809_c), EC 2.5.1.18
   GSH + (1R,2S)-Naphthalene epoxide <=> (1R)-Hydroxy-(2R)-glutathionyl-1,2-dihydronaphthalene  (cytosol)
   Genes: abs:AZOBR_p1130155 or sye:Syncc9902_1396

29. 1-Nitro-7-Glutathionyl-8-Hydroxy-7,8-Dihydronaphthalene Glutathione-Lyase (Epoxide-Forming) (rxn04831_c), EC 2.5.1.18
   GSH + 1-Nitronaphthalene-7,8-oxide <=> 1-Nitro-7-glutathionyl-8-hydroxy-7,8-dihydronaphthalene  (cytosol)
   Genes: abs:AZOBR_p1130155 or sye:Syncc9902_1396

30. carbonyl reductase (rxn16257_c), EC 1.1.1.146, 1.1.1.184, 1.3.1.20
   NNK (carcinogen) + NADPH + H+ <=> 4-(Methylnitrosamino)-1-(3-pyridyl)-1-butanol + NADP  (cytosol)
   Genes: hoh:Hoch_4302

Genes: laj:A0128_04240, mthn:4412656_03991, myn:MyAD_23420, hya:HY04AAS1_1631, gfl:GRFL_0151, pca:Pcar_2506, bts:Btus_1061, rmn:TK49_01555, bxe:Bxe_B2518, msm:MSMEG_0127, rop:ROP_33600, myn:MyAD_01480, msm:MSMEG_6616, mtua:CSH63_14830, fal:FRAAL3740, abs:AZOBR_p1130155, sye:Syncc9902_1396, hoh:Hoch_4302